Generated by homology with MetaCyc database (JunGeng/Microbiota-D3): phosalacine biosynthesis
Organism: Roseburia inulinivorans DSM 16841
4 reactions and 4 genes.

reaction | equation | compartment | EC | gene rule | PMID
demethyl-phosphinothricin N-acetyltransferase | acetyl-CoA + demethyl-L-phosphinothricin -> CoA + N-acetyldemethyl-L-phosphinothricin + H+ | system | 2.3.1.183 | LK408_RS05745 [WP_007890190.1] | 19516340
2-phosphinomethylmalate synthase | 3-(hydroxyphosphinoyl)pyruvate + acetyl-CoA + H2O -> CoA + 2-(phosphonoylmethyl)malate + H+ | system | 2.3.3.18 | LK408_RS17825 [WP_044928634.1] | -
phosphoenolpyruvate phosphomutase;phosphoenolpyruvate mutase | phosphoenolpyruvate + H+ <-> 3-phosphonopyruvate | system | 5.4.2.9 | aepX [WP_021922420.1] | -
phosphonopyruvate decarboxylase;3-phosphonopyruvate decarboxylase | 3-phosphonopyruvate + H+ -> CO2 + phosphonoacetaldehyde | system | 4.1.1.82 | aepY [WP_021922421.1] | -

Genes: aepY, LK408_RS05745, LK408_RS17825, aepX